# Phosphatidylcholine Biosynthesis PC(22:1(13Z)/16:1(9Z)) (SMP0150343, PW152012)

Organism: Bos taurus
Category: Metabolite Pathway / Metabolic
Propagated by homology from SMP0014828

## Summary
Phosphatidylcholines (PC) are a class of phospholipids that incorporate a phosphocholine headgroup into a diacylglycerol backbone. They are the most abundant phospholipid in eukaryotic cell membranes and has both structural and signalling roles. In eukaryotes, there exist two phosphatidylcholine biosynthesis pathways: the Kennedy pathway and the methylation pathway. The Kennedy pathway begins with the direct phosphorylation of free choline into phosphocholine followed by conversion into CDP-choline and subsequently phosphatidylcholine. It is the major synthesis route in animals. The methylation pathway involves the 3 successive methylations of phosphatidylethanolamine to form phosphatidylcholine. The first reaction of the Kennedy pathway involves the cytosol-localized enzyme choline/ethanolamine kinase catalyzing the conversion of choline into phosphocholine. Second, choline-phosphate cytidylyltransferase, localized to the endoplasmic reticulum membrane, catalyzes the conversion of phosphocholine to CDP-choline. Last, choline/ethanolaminephosphotransferase catalyzes phosphatidylcholine biosynthesis from CDP-choline. It requires either magnesium or manganese ions as cofactors. A parallel Kennedy pathway forms phosphatidylethanolamine from ethanolamine - the only difference being a different enzyme, ethanolamine-phosphate cytidylyltransferase, catalyzing the second step. Phosphatidylethanolamine is also synthesized from phosphatidylserine in the mitochondrial membrane by phosphatidylserine decarboxylase. Phosphatidylethanolamine funnels into the methylation pathway in which phosphatidylethanolamine N-methyltransferase (PEMT) then catalyzes three sequential N-methylation steps to convert phosphatidylethanolamine to phosphatidylcholine. PEMT uses S-adenosyl-L-methionine as a methyl donor.

## Reactions among these elements
1. Ethanolamine + Adenosine triphosphate => O-Phosphoethanolamine + Adenosine diphosphate + Hydrogen Ion; enzyme: Choline/ethanolamine kinase
2. Cytidine triphosphate + O-Phosphoethanolamine => Pyrophosphate + CDP-ethanolamine; enzyme: Ethanolamine-phosphate cytidylyltransferase (PCYT2)
3. CDP-ethanolamine + DG(22:1(13Z)/16:1(9Z)/0:0) => Cytidine monophosphate + PE(22:1(13Z)/16:1(9Z)); enzyme: Choline/ethanolaminephosphotransferase
4. S-Adenosylmethionine + PE(22:1(13Z)/16:1(9Z)) => S-Adenosylhomocysteine + PE-NMe(22:1(13Z)/16:1(9Z)); enzyme: Phosphatidylethanolamine N-methyltransferase
5. PE-NMe(22:1(13Z)/16:1(9Z)) + S-Adenosylmethionine => PE-NMe2(22:1(13Z)/16:1(9Z)) + S-Adenosylhomocysteine; enzyme: Phosphatidylethanolamine N-methyltransferase
6. S-Adenosylmethionine + PE-NMe2(22:1(13Z)/16:1(9Z)) => S-Adenosylhomocysteine + PC(22:1(13Z)/16:1(9Z)); enzyme: Phosphatidylethanolamine N-methyltransferase
7. Choline + Adenosine triphosphate => Phosphorylcholine + Adenosine diphosphate; enzyme: Choline/ethanolamine kinase
8. Phosphorylcholine + Cytidine triphosphate + Hydrogen Ion => CDP-Choline + Pyrophosphate; enzyme: Choline-phosphate cytidylyltransferase (PCYT2)
9. CDP-Choline + DG(22:1(13Z)/16:1(9Z)/0:0) => Cytidine monophosphate + Hydrogen Ion + PC(22:1(13Z)/16:1(9Z)); enzyme: Choline/ethanolaminephosphotransferase
10. Phosphorylcholine => CDP-Choline; enzyme: Choline-phosphate cytidylyltransferase A (PCYT2)
11. PS(22:1(13Z)/16:1(9Z)) => PE(22:1(13Z)/16:1(9Z)) + Carbon dioxide; enzyme: Phosphatidylserine decarboxylase

## Proteins
Ethanolamine-phosphate cytidylyltransferase (PCYT2, Q5EA75); Phosphatidylethanolamine N-methyltransferase (PEMT, Q7YRH6); Choline-phosphate cytidylyltransferase; Choline/ethanolamine kinase; Choline/EthanolaminePhosphoTransferase

## Genes in the diagram
CHKA, CHPT1

## Metabolites
Adenosine diphosphate; Adenosine triphosphate; Carbon dioxide; CDP-Choline; CDP-ethanolamine; Choline; Cytidine monophosphate; Cytidine triphosphate; DG(22:1(13Z)/16:1(9Z)/0:0); Ethanolamine; Hydrogen Ion; O-Phosphoethanolamine; PC(22:1(13Z)/16:1(9Z)); PE(22:1(13Z)/16:1(9Z)); PE-NMe(22:1(13Z)/16:1(9Z)); PE-NMe2(22:1(13Z)/16:1(9Z)); Phosphorylcholine; PS(22:1(13Z)/16:1(9Z)); Pyrophosphate; S-Adenosylhomocysteine; S-Adenosylmethionine

## References
PMID 16305752, PMID 19393038, PMID 6859873